Folate biosynthesis in Corynebacterium urealyticum
Subsystem of 43771.9 (emmamglass/Bacterial_Pathogens_GENRE_Database), a genome-scale metabolic model of Corynebacterium urealyticum. It holds 16 reactions and 16 genes.
The model file names no subsystems; reactions are grouped by the subsystem or pathway that their identifiers have in BiGG, VMH, KEGG or MetaCyc, so a group may be only a fragment of its pathway.
The model names genes by KEGG entries, such as cur:cu0053. These are probably homologs, not this organism's own genes.

reaction | equation | compartment | EC | gene rule | PMID
rxn20499_c: Aminodeoxychorismate Synthase | L-Glutamine + Chorismate <=> ADC + L-Glutamate | cytosol | 2.6.1.85 | cur:cu0053 or cur:cu0048 or rha:RHA1_ro06665 or arl:AFL94_13050 | -
rxn30129_c: Folylpolyglutamate synthase | ATP + L-Glutamate + Tetrahydrofolate <=> THF-L-glutamate + ADP + Phosphate + H+ | cytosol | 6.3.2.17 | cur:cu1374 | -
rxn15454_c: Tetrahydrofolyl-[Glu](n):L-glutamate gamma-ligase (ADP-forming) | ATP + L-Glutamate <=> ADP + Phosphate + THF-L-glutamate | cytosol | 6.3.2.17 | cur:cu1374 | -
rxn19488_c: 7,8-dihydrofolate synthetase | Dihydropteroate + ATP + L-Glutamate => ADP + Phosphate + H+ + Dihydrofolate | cytosol | 6.3.2.12, 6.3.2.17 | cur:cu1374 | -
rxn19071_c: Aminodeoxychorismate Lyase | ADC => Pyruvate + H+ + ABEE | cytosol | 4.1.3.38 | cur:cu1612 | -
rxn30380_c: (2-amino-4-hydroxy-7,8-dihydropteridin-6-yl)methyl-diphosphate:4-aminobenzoate 2-amino-4-hydroxydihydropteridine-6-methenyltransferase | ABEE + 2-Amino-4-hydroxy-6-hydroxymethyl-7-8-dihydropteridinediphosphate => PPi + Dihydropteroate | cytosol | 2.5.1.15 | cur:cu1700 | -
rxn30369_c: 2-Amino-4-hydroxy-6-hydroxymethyl-7,8-dihydropteridine:4- | ABEE + 6-hydroxymethyl dihydropterin <=> H2O + Dihydropteroate | cytosol | 2.5.1.15 | cur:cu1700 | -
rxn00302_c: Gtp 8,9-Hydrolase | H2O + GTP => Formamidopyrimidine nucleoside triphosphate + H+ | cytosol | 3.5.4.16 | cur:cu1701 or lhf:JCM16775_0489 | -
rxn03419_c: Formamidopyrimidine Nucleoside Triphosphate Amidohydrolase | H2O + Formamidopyrimidine nucleoside triphosphate <=> 2,5-Diaminopyrimidine nucleoside triphosphate + Formate + H+ | cytosol | 3.5.4.16 | cur:cu1701 or lhf:JCM16775_0489 | -
rxn03421_c: 2,5-Diaminopyrimidine Nucleoside Triphosphate Mutase | 2,5-Diaminopyrimidine nucleoside triphosphate <=> 2,5-Diamino-6-(5'-triphosphoryl-3',4'-trihydroxy-2'-oxopentyl)- amino-4-oxopyrimidine | cytosol | 3.5.4.16 | cur:cu1701 or lhf:JCM16775_0489 | -
rxn03174_c: 2-Amino-4-Hydroxy-6-(Erythro-1,2,3-Trihydroxypropyl) Dihydropteridine Triphosphate Hydrolase | 2,5-Diamino-6-(5'-triphosphoryl-3',4'-trihydroxy-2'-oxopentyl)- amino-4-oxopyrimidine => 7,8-Dihydroneopterin 3'-triphosphate + H2O | cytosol | 3.5.4.16 | cur:cu1701 or lhf:JCM16775_0489 | -
rxn03167_c: 2-Amino-4-Hydroxy-6-(Erythro-1,2,3-Trihydroxypropyl) Dihydropteridine Triphosphate Phosphohydrolase (Alkaline Optimum) | 3 H2O + 7,8-Dihydroneopterin 3'-triphosphate => 3 Phosphate + 2 H+ + Dihydroneopterin | cytosol | 3.1.3.1 | llm:llmg_1854 or cur:cu1638 | -
rxn30368_c: Dihydroneopterin Aldolase | Dihydroneopterin <=> Glycolaldehyde + 6-hydroxymethyl dihydropterin | cytosol | 4.1.2.25 | cur:cu1699 | -
rxn30396_c: 2-amino-4-hydroxy-6-hydroxymethyldihydropteridine diphosphokinase | ATP + 6-hydroxymethyl dihydropterin <=> AMP + 2 H+ + 2-Amino-4-hydroxy-6-hydroxymethyl-7-8-dihydropteridinediphosphate | cytosol | 2.7.6.3 | cur:cu1698 | -
rxn24829_c: Molybdenum Cofactor Biosynthesis Protein 1 | H2O + GTP => 8-amino-2,12,12-trihydroxy-4,4a,5a,6,9,10,11,11a,12,12a-decahydro-[1,3,2]dioxaphosphinino[4',5':5,6]pyrano[3,2-g]pteridine 2-oxide + PPi + H+ | cytosol | 4.1.99.18 | mtuh:I917_06110 or cur:cu0701 | -
rxn07436_c: 7-Aminomethyl-7-Carbaguanine:Nadp+ Oxidoreductase | 2 NADP + Base Q <=> 7-Cyano-7-deazaguanine + 2 NADPH + 3 H+ | cytosol | 1.7.1.13 | llo:LLO_0515 | -

Genes: cur:cu0053, cur:cu0048, rha:RHA1_ro06665, arl:AFL94_13050, cur:cu1699, cur:cu1701, lhf:JCM16775_0489, mtuh:I917_06110, cur:cu0701, llm:llmg_1854, cur:cu1638, cur:cu1374, cur:cu1700, cur:cu1612, cur:cu1698, llo:LLO_0515